One subsystem of 166486.0 (lanl/friendlyNets), a genome-scale metabolic model of Roseburia intestinalis: 16 reactions and 13 genes.
The model file names no subsystems; reactions are grouped by the subsystem or pathway that their identifiers have in BiGG, VMH, KEGG or MetaCyc, so a group may be only a fragment of its pathway.

reaction | equation | compartment | EC | gene rule | PMID
UDP-glucose:NAD+ 6-oxidoreductase | 2 NAD + H2O + UDP-glucose <=> 2 NADH + UDPglucuronate + 3 H+ | cytosol | 1.1.1.22 | UQT29818.1 | -
ATP:D-xylulose 5-phosphotransferase | D-Lyxulose + ATP => D-Xylulose5-phosphate + ADP + H+ | cytosol | 2.7.1.17 | UQT31788.1 | -
L-ribulose-5-phosphate 4-epimerase | L-ribulose-5-phosphate <=> D-Xylulose5-phosphate | cytosol | 5.1.3.4 | UQT31817.1 | -
ATP:D-ribulose 5-phosphotransferase | D-Ribulose + ATP => ADP + H+ + D-Ribulose5-phosphate | cytosol | 2.7.1.16, 2.7.1.47 | UQT31812.1 | -
5-Dehydro-4-deoxy-D-glucuronate ketol-isomerase | 5-Dehydro-4-deoxy-D-glucuronate <=> 2,5-Diketo-3-deoxy-D-gluconate | cytosol | 5.3.1.17 | UQT32299.1 | -
2-Dehydro-3-deoxy-D-gluconate:NAD+ 5-oxidoreductase | 2-keto-3-deoxygluconate + NAD <=> NADH + H+ + 2,5-Diketo-3-deoxy-D-gluconate | cytosol | 1.1.1.125, 1.1.1.127 | UQT32304.1 | -
D-Galacturonate aldose-ketose-isomerase | D-Galacturonate <=> D-Tagaturonate | cytosol | 5.3.1.12 | UQT32300.1 | -
D-Altronate:NAD+ 3-oxidoreductase | D-Altronate + NAD <=> NADH + H+ + D-Tagaturonate | cytosol | 1.1.1.58 | UQT32302.1 | -
D-Galacturonate aldose-ketose-isomerase | galacturonate <=> D-Tagaturonate | cytosol | 5.3.1.12 | UQT32300.1 | -
D-altronate hydro-lyase (2-dehydro-3-deoxy-D-gluconate-forming) | D-Altronate => H2O + 2-keto-3-deoxygluconate | cytosol | 4.2.1.7 | UQT32303.1 | -
D-Mannonate:NAD+ 5-oxidoreductase | D-Mannonate + NAD <=> D-Fructuronate + NADH + H+ | cytosol | 1.1.1.57 | UQT31256.1 | -
D-glucuronate aldose-ketose-isomerase | Glucuronate <=> D-Fructuronate | cytosol | 5.3.1.12 | UQT32300.1 | -
L-Arabitol:NADP+ 1-oxidoreductase | L-Lyxitol + NADP <=> NADPH + H+ + L-Arabinose | cytosol | 1.1.1.21 | UQT31989.1 | -
L-Arabinose aldose-ketose-isomerase | L-Arabinose <=> L-Ribulose | cytosol | 5.3.1.4 | UQT31813.1 | -
ATP:L-ribulose 5-phosphotransferase | ATP + L-Ribulose => ADP + H+ + L-ribulose-5-phosphate | cytosol | 2.7.1.16 | UQT31812.1 | -
D-mannonate hydro-lyase | D-Mannonate => H2O + 2-keto-3-deoxygluconate | cytosol | 4.2.1.8 | UQT31250.1 | -

Subsystem: Pentose and glucuronate interconversions